Alternate Carbon and Nitrogen source, D Amino acids Metabolism in an organism or community that the file does not name
Subsystem of SRR9205963.asm1 (Gibbons-Lab/2021_microbiome_course_data), a genome-scale metabolic model of an organism or community that the file does not name. It holds 3 reactions and 1 gene.
The model file names no subsystems; reactions are grouped by the subsystem or pathway that their identifiers have in BiGG, VMH, KEGG or MetaCyc, so a group may be only a fragment of its pathway.

1. Cysteine racemase
   L-Cysteine ⇌ D-Cysteine  (cytosol)
   Genes: k141_71_40

2. Methionine racemase
   L-Methionine ⇌ D-Methionine  (cytosol)
   Genes: k141_71_40

3. D Amino acid dehydrogenase  D met
   Flavin adenine dinucleotide oxidized + H2O + D-Methionine → 2-keto-4-methylthiobutyrate + Flavin adenine dinucleotide reduced + Ammonium  (cytosol)